One subsystem of AGORA2 Bacillus cereus m1293, a genome-scale metabolic model of Bacillus cereus m1293, version 2.01: 5 reactions and 5 genes.

reaction | equation | compartment | EC | gene rule | PMID
CMP-N-acetylneuraminate:alpha-N-acetylneuraminyl-2,3-beta-D-galactoside alpha-2,8-N-acetylneuraminyltransferase | CMP-N-acetyl-beta-neuraminate(2-) + alpha-N-acetylneuraminosyl-(2->3)-beta-D-galactosyl-(1->4)-beta-D-glucosylceramide(1-) <-> CMP + GD3 + H+ | cytosol | - | BCERE0001_RS19710 | -
CMP-N-acetylneuraminate:alpha-N-acetylneuraminyl-2,3-beta-D-galactoside alpha-2,8-N-acetylneuraminyltransferase | alpha-N-Acetylneuraminyl-2,3-beta-D-galactosyl-R + CMP-N-acetyl-beta-neuraminate(2-) <-> alpha-N-Acetylneuraminyl-2,8-alpha-N-acetylneuraminyl-2,3-beta-D- galactosyl-R + CMP + H+ | cytosol | - | BCERE0001_RS19710 | -
Acylneuraminyl hydrolase | N-acetylneuraminate + GT1b <-> GQ1 + H2O | cytosol | - | BCERE0001_RS04520 or BCERE0001_RS26740 | -
Acylneuraminyl hydrolase | N-acetylneuraminate + D-galactosyl-N-acylsphingosine + H+ <-> N-Acetylneuraminyl-Galactosylceramide + H2O | cytosol | - | BCERE0001_RS26740 or BCERE0001_RS04520 | -
D-Galactosyl-N-acetyl-D-galactosaminyl-(N-acetylneuraminyl)-D- galactosyl-D-glucosylceramide galactohydrolase | ganglioside GM1 + H2O <-> N-Acetyl-D-galactosaminyl-1,4-beta-N-acetylneuraminyl-2,3-alpha-D- galactosyl-1,4-beta-D-glucosylceramide + D-Galactose | cytosol | - | BCERE0001_RS01385 or BCERE0001_RS27015 | -

Subsystem: N-glycan degradation